One subsystem of Mada106 (Talon-Jost/SynCom), a genome-scale metabolic model of an organism or community that the file does not name: 57 reactions and 11 genes.

- H+ + NADH + (2E)-Dodecenoyl-[acp] -> NAD + Dodecanoyl-ACP in the cytosol. Dodecanoyl-[acyl-carrier protein]:malonyl-CoA C-acyltransferase(decarboxylating, oxoacyl- and enoyl-reducing) (EC 2.3.1.86), encoded by gnl_DSMZ_unitig_0_quiver_consensus_1199479_1197977 or gnl_DSMZ_unitig_0_quiver_consensus_1283001_1281634 or gnl_DSMZ_unitig_0_quiver_consensus_1560203_1558659 or gnl_DSMZ_unitig_0_quiver_consensus_1649968_1649234 or gnl_DSMZ_unitig_0_quiver_consensus_211652_213187 or gnl_DSMZ_unitig_0_quiver_consensus_2405060_2406517 or gnl_DSMZ_unitig_0_quiver_consensus_502242_503696 or gnl_DSMZ_unitig_0_quiver_consensus_905796_904294. KEGG R04724; MetaNetX MNXR109080.
- H+ + Dodecanoyl-ACP + Malonyl-acyl-carrierprotein- -> CO2 + 3-oxotetradecanoyl-acp + ACP in the cytosol. dodecanoyl-[acyl-carrier-protein]:malonyl-[acyl-carrier-protein] C-acyltransferase (decarboxylating) (EC 2.3.1.86), encoded by gnl_DSMZ_unitig_0_quiver_consensus_1199479_1197977 or gnl_DSMZ_unitig_0_quiver_consensus_1283001_1281634 or gnl_DSMZ_unitig_0_quiver_consensus_1560203_1558659 or gnl_DSMZ_unitig_0_quiver_consensus_1896569_1897531 or gnl_DSMZ_unitig_0_quiver_consensus_1897956_1899170 or gnl_DSMZ_unitig_0_quiver_consensus_211652_213187 or gnl_DSMZ_unitig_0_quiver_consensus_2405060_2406517 or gnl_DSMZ_unitig_0_quiver_consensus_502242_503696 or gnl_DSMZ_unitig_0_quiver_consensus_905796_904294. KEGG R04726; MetaNetX MNXR109082.
- NADP + HMA <-> H+ + NADPH + 3-oxotetradecanoyl-acp in the cytosol. (3R)-3-Hydroxytetradecanoyl-[acyl-carrier-protein]:NADP+ oxidoreductase (EC 2.3.1.86), encoded by gnl_DSMZ_unitig_0_quiver_consensus_1199479_1197977 or gnl_DSMZ_unitig_0_quiver_consensus_1283001_1281634 or gnl_DSMZ_unitig_0_quiver_consensus_1560203_1558659 or gnl_DSMZ_unitig_0_quiver_consensus_211652_213187 or gnl_DSMZ_unitig_0_quiver_consensus_2405060_2406517 or gnl_DSMZ_unitig_0_quiver_consensus_497391_496633 or gnl_DSMZ_unitig_0_quiver_consensus_502242_503696 or gnl_DSMZ_unitig_0_quiver_consensus_905796_904294. KEGG R04566; MetaNetX MNXR94944.
- (R)-3-Hydroxybutanoyl-[acyl-carrier protein] -> H2O + But-2-enoyl-[acyl-carrier protein] in the cytosol. (3R)-3-Hydroxybutanoyl-[acyl-carrier-protein] hydro-lyase (EC 4.2.1.59, 4.2.1.58, 4.2.1.60, 4.2.1.61), no gene assigned. KEGG R04428; MetaNetX MNXR94886.
- H+ + NADH + But-2-enoyl-[acyl-carrier protein] -> NAD + Butyryl-ACP in the cytosol. Butyryl-[acyl-carrier protein]:malonyl-CoA C-acyltransferase(decarboxylating, oxoacyl- and enoyl-reducing) (EC 2.3.1.86), encoded by gnl_DSMZ_unitig_0_quiver_consensus_1199479_1197977 or gnl_DSMZ_unitig_0_quiver_consensus_1283001_1281634 or gnl_DSMZ_unitig_0_quiver_consensus_1560203_1558659 or gnl_DSMZ_unitig_0_quiver_consensus_1649968_1649234 or gnl_DSMZ_unitig_0_quiver_consensus_211652_213187 or gnl_DSMZ_unitig_0_quiver_consensus_2405060_2406517 or gnl_DSMZ_unitig_0_quiver_consensus_502242_503696 or gnl_DSMZ_unitig_0_quiver_consensus_905796_904294. KEGG R04429; MetaNetX MNXR108883.
- H+ + Butyryl-ACP + Malonyl-acyl-carrierprotein- -> CO2 + 3-Oxohexanoyl-[acp] + ACP in the cytosol. butyryl-[acyl-carrier protein]:malonyl-[acyl-carrier-protein] C-acyltransferase (decarboxylating) (EC 2.3.1.86), encoded by gnl_DSMZ_unitig_0_quiver_consensus_1199479_1197977 or gnl_DSMZ_unitig_0_quiver_consensus_1283001_1281634 or gnl_DSMZ_unitig_0_quiver_consensus_1560203_1558659 or gnl_DSMZ_unitig_0_quiver_consensus_1896569_1897531 or gnl_DSMZ_unitig_0_quiver_consensus_1897956_1899170 or gnl_DSMZ_unitig_0_quiver_consensus_211652_213187 or gnl_DSMZ_unitig_0_quiver_consensus_2405060_2406517 or gnl_DSMZ_unitig_0_quiver_consensus_502242_503696 or gnl_DSMZ_unitig_0_quiver_consensus_905796_904294. KEGG R04952; MetaNetX MNXR109245.
- NADP + D-3-Hydroxyhexanoyl-[acp] <-> H+ + NADPH + 3-Oxohexanoyl-[acp] in the cytosol. (3R)-3-Hydroxyhexanoyl-[acyl-carrier-protein]:NADP+ oxidoreductase (EC 2.3.1.86), encoded by gnl_DSMZ_unitig_0_quiver_consensus_1199479_1197977 or gnl_DSMZ_unitig_0_quiver_consensus_1283001_1281634 or gnl_DSMZ_unitig_0_quiver_consensus_1560203_1558659 or gnl_DSMZ_unitig_0_quiver_consensus_211652_213187 or gnl_DSMZ_unitig_0_quiver_consensus_2405060_2406517 or gnl_DSMZ_unitig_0_quiver_consensus_497391_496633 or gnl_DSMZ_unitig_0_quiver_consensus_502242_503696 or gnl_DSMZ_unitig_0_quiver_consensus_905796_904294. KEGG R04953; MetaNetX MNXR94952.
- (R)-3-Hydroxyacyl-[acyl-carrier protein] <-> H2O + But-2-enoyl-[acyl-carrier protein] in the cytosol. 3-hydroxyacyl-[acyl-carrier-protein] dehydratase (n-C4:0) (EC 4.2.1.59, 4.2.1.58, 4.2.1.60, 4.2.1.61), no gene assigned.
- D-3-Hydroxyhexanoyl-[acp] <-> H2O + (2E)-Hexenoyl-[acp] in the cytosol. (3R)-3-Hydroxybutanoyl-[acyl-carrier-protein] hydro-lyase (EC 2.3.1.86), encoded by gnl_DSMZ_unitig_0_quiver_consensus_1199479_1197977 or gnl_DSMZ_unitig_0_quiver_consensus_1283001_1281634 or gnl_DSMZ_unitig_0_quiver_consensus_1560203_1558659 or gnl_DSMZ_unitig_0_quiver_consensus_211652_213187 or gnl_DSMZ_unitig_0_quiver_consensus_2405060_2406517 or gnl_DSMZ_unitig_0_quiver_consensus_502242_503696 or gnl_DSMZ_unitig_0_quiver_consensus_905796_904294. KEGG R04954; MetaNetX MNXR94887.
- H+ + NADH + (2E)-Hexenoyl-[acp] -> NAD + Hexanoyl-ACP in the cytosol. Hexanoyl-[acyl-carrier protein]:malonyl-CoA C-acyltransferase(decarboxylating, oxoacyl- and enoyl-reducing) (EC 2.3.1.86), encoded by gnl_DSMZ_unitig_0_quiver_consensus_1199479_1197977 or gnl_DSMZ_unitig_0_quiver_consensus_1283001_1281634 or gnl_DSMZ_unitig_0_quiver_consensus_1560203_1558659 or gnl_DSMZ_unitig_0_quiver_consensus_1649968_1649234 or gnl_DSMZ_unitig_0_quiver_consensus_211652_213187 or gnl_DSMZ_unitig_0_quiver_consensus_2405060_2406517 or gnl_DSMZ_unitig_0_quiver_consensus_502242_503696 or gnl_DSMZ_unitig_0_quiver_consensus_905796_904294. KEGG R04955; MetaNetX MNXR109246.
- H+ + Hexanoyl-ACP + Malonyl-acyl-carrierprotein- -> CO2 + 3-oxooctanoyl-acp + ACP in the cytosol. hexanoyl-[acyl-carrier protein]:malonyl-[acyl-carrier-protein] C-acyltransferase (decarboxylating) (EC 2.3.1.86), encoded by gnl_DSMZ_unitig_0_quiver_consensus_1199479_1197977 or gnl_DSMZ_unitig_0_quiver_consensus_1283001_1281634 or gnl_DSMZ_unitig_0_quiver_consensus_1560203_1558659 or gnl_DSMZ_unitig_0_quiver_consensus_1896569_1897531 or gnl_DSMZ_unitig_0_quiver_consensus_1897956_1899170 or gnl_DSMZ_unitig_0_quiver_consensus_211652_213187 or gnl_DSMZ_unitig_0_quiver_consensus_2405060_2406517 or gnl_DSMZ_unitig_0_quiver_consensus_502242_503696 or gnl_DSMZ_unitig_0_quiver_consensus_905796_904294. KEGG R04957; MetaNetX MNXR109248.
- NADP + (R)-3-Hydroxyoctanoyl-[acyl-carrier protein] <-> H+ + NADPH + 3-oxooctanoyl-acp in the cytosol. (3R)-3-Hydroxyoctanoyl-[acyl-carrier-protein]:NADP+ oxidoreductase (EC 2.3.1.86), encoded by gnl_DSMZ_unitig_0_quiver_consensus_1199479_1197977 or gnl_DSMZ_unitig_0_quiver_consensus_1283001_1281634 or gnl_DSMZ_unitig_0_quiver_consensus_1560203_1558659 or gnl_DSMZ_unitig_0_quiver_consensus_211652_213187 or gnl_DSMZ_unitig_0_quiver_consensus_2405060_2406517 or gnl_DSMZ_unitig_0_quiver_consensus_497391_496633 or gnl_DSMZ_unitig_0_quiver_consensus_502242_503696 or gnl_DSMZ_unitig_0_quiver_consensus_905796_904294. KEGG R04536; MetaNetX MNXR94953.
- R-3-hydroxypalmitoyl-acyl-carrierprotein- <-> H2O + (2E)-Hexadecenoyl-[acp] in the cytosol. (3R)-3-Hydroxypalmitoyl-[acyl-carrier-protein] hydro-lyase (EC 2.3.1.86), encoded by gnl_DSMZ_unitig_0_quiver_consensus_1199479_1197977 or gnl_DSMZ_unitig_0_quiver_consensus_1283001_1281634 or gnl_DSMZ_unitig_0_quiver_consensus_1560203_1558659 or gnl_DSMZ_unitig_0_quiver_consensus_211652_213187 or gnl_DSMZ_unitig_0_quiver_consensus_2405060_2406517 or gnl_DSMZ_unitig_0_quiver_consensus_502242_503696 or gnl_DSMZ_unitig_0_quiver_consensus_905796_904294. KEGG R04544; MetaNetX MNXR94881.
- H+ + NADH + (2E)-Hexadecenoyl-[acp] -> NAD + hexadecanoyl-acp in the cytosol. Hexadecanoyl-[acyl-carrier protein]:malonyl-CoA C-acyltransferase(decarboxylating, oxoacyl- and enoyl-reducing) (EC 2.3.1.86), encoded by gnl_DSMZ_unitig_0_quiver_consensus_1199479_1197977 or gnl_DSMZ_unitig_0_quiver_consensus_1283001_1281634 or gnl_DSMZ_unitig_0_quiver_consensus_1560203_1558659 or gnl_DSMZ_unitig_0_quiver_consensus_1649968_1649234 or gnl_DSMZ_unitig_0_quiver_consensus_211652_213187 or gnl_DSMZ_unitig_0_quiver_consensus_2405060_2406517 or gnl_DSMZ_unitig_0_quiver_consensus_502242_503696 or gnl_DSMZ_unitig_0_quiver_consensus_905796_904294. KEGG R04969; MetaNetX MNXR109258.
- H+ + NADH + (2E)-Hexadecenoyl-[acp] -> NAD + Palmitoyl-ACP in the cytosol. trans hexadecenoyl-[acp] reductase (EC 1.3.1.9), encoded by gnl_DSMZ_unitig_0_quiver_consensus_1649968_1649234.
- H+ + Malonyl-acyl-carrierprotein- + Palmitoyl-ACP -> CO2 + ACP + 3-Oxooctadecanoyl-[acyl-carrier protein] in the cytosol. 3-oxoacyl-[acyl-carrier-protein] synthase (n-C18:0) (EC 2.3.1.179, 2.3.1.41), encoded by gnl_DSMZ_unitig_0_quiver_consensus_1897956_1899170.
- H+ + NADPH + 3-Oxooctadecanoyl-[acyl-carrier protein] <-> NADP + R-3-Hydroxyoctadecanoyl-acyl-carrierprotein- in the cytosol. 3-oxoacyl-[acyl-carrier-protein] reductase (n-C18:0) (EC 1.1.1.100), encoded by gnl_DSMZ_unitig_0_quiver_consensus_497391_496633.
- R-3-Hydroxyoctadecanoyl-acyl-carrierprotein- -> H2O + trans-octadec-2-enoyl-[acyl-carrier protein] in the cytosol. 3-hydroxyacyl-[acyl-carrier-protein] dehydratase (n-C18:0) (EC 4.2.1.59, 4.2.1.58, 4.2.1.60, 4.2.1.61), no gene assigned. KEGG R07764; MetaNetX MNXR94883.
- (R)-3-Hydroxyoctanoyl-[acyl-carrier protein] -> H2O + (2E)-Octenoyl-[acp] in the cytosol. (3R)-3-Hydroxybutanoyl-[acyl-carrier-protein] hydro-lyase (EC 2.3.1.86), encoded by gnl_DSMZ_unitig_0_quiver_consensus_1199479_1197977 or gnl_DSMZ_unitig_0_quiver_consensus_1283001_1281634 or gnl_DSMZ_unitig_0_quiver_consensus_1560203_1558659 or gnl_DSMZ_unitig_0_quiver_consensus_211652_213187 or gnl_DSMZ_unitig_0_quiver_consensus_2405060_2406517 or gnl_DSMZ_unitig_0_quiver_consensus_502242_503696 or gnl_DSMZ_unitig_0_quiver_consensus_905796_904294. KEGG R04537; MetaNetX MNXR94888.
- H+ + NADH + (2E)-Octenoyl-[acp] -> NAD + Octanoyl-ACP in the cytosol. Octanoyl-[acyl-carrier protein]:malonyl-CoA C-acyltransferase(decarboxylating, oxoacyl- and enoyl-reducing) (EC 2.3.1.86), encoded by gnl_DSMZ_unitig_0_quiver_consensus_1199479_1197977 or gnl_DSMZ_unitig_0_quiver_consensus_1283001_1281634 or gnl_DSMZ_unitig_0_quiver_consensus_1560203_1558659 or gnl_DSMZ_unitig_0_quiver_consensus_1649968_1649234 or gnl_DSMZ_unitig_0_quiver_consensus_211652_213187 or gnl_DSMZ_unitig_0_quiver_consensus_2405060_2406517 or gnl_DSMZ_unitig_0_quiver_consensus_502242_503696 or gnl_DSMZ_unitig_0_quiver_consensus_905796_904294. KEGG R04958; MetaNetX MNXR109249.
- H+ + Octanoyl-ACP + Malonyl-acyl-carrierprotein- -> CO2 + 3-oxodecanoyl-acp + ACP in the cytosol. Octanoyl-[acyl-carrier protein]:malonyl-[acyl-carrier-protein] C-acyltransferase (decarboxylating) (EC 2.3.1.86), encoded by gnl_DSMZ_unitig_0_quiver_consensus_1199479_1197977 or gnl_DSMZ_unitig_0_quiver_consensus_1283001_1281634 or gnl_DSMZ_unitig_0_quiver_consensus_1560203_1558659 or gnl_DSMZ_unitig_0_quiver_consensus_1896569_1897531 or gnl_DSMZ_unitig_0_quiver_consensus_1897956_1899170 or gnl_DSMZ_unitig_0_quiver_consensus_211652_213187 or gnl_DSMZ_unitig_0_quiver_consensus_2405060_2406517 or gnl_DSMZ_unitig_0_quiver_consensus_502242_503696 or gnl_DSMZ_unitig_0_quiver_consensus_905796_904294. KEGG R04960; MetaNetX MNXR109251.
- H+ + NADPH + 3-oxodecanoyl-acp -> NADP + (R)-3-Hydroxydecanoyl-[acyl-carrier protein] in the cytosol. (3R)-3-Hydroxydecanoyl-[acyl-carrier-protein]:NADP+ oxidoreductase (EC 2.3.1.86), encoded by gnl_DSMZ_unitig_0_quiver_consensus_1199479_1197977 or gnl_DSMZ_unitig_0_quiver_consensus_1283001_1281634 or gnl_DSMZ_unitig_0_quiver_consensus_1560203_1558659 or gnl_DSMZ_unitig_0_quiver_consensus_211652_213187 or gnl_DSMZ_unitig_0_quiver_consensus_2405060_2406517 or gnl_DSMZ_unitig_0_quiver_consensus_497391_496633 or gnl_DSMZ_unitig_0_quiver_consensus_502242_503696 or gnl_DSMZ_unitig_0_quiver_consensus_905796_904294. KEGG R04534; MetaNetX MNXR94941.
- (R)-3-Hydroxydecanoyl-[acyl-carrier protein] <-> H2O + (2E)-Decenoyl-[acp] in the cytosol. (3R)-3-Hydroxybutanoyl-[acyl-carrier-protein] hydro-lyase (EC 2.3.1.86), encoded by gnl_DSMZ_unitig_0_quiver_consensus_1199479_1197977 or gnl_DSMZ_unitig_0_quiver_consensus_1283001_1281634 or gnl_DSMZ_unitig_0_quiver_consensus_1560203_1558659 or gnl_DSMZ_unitig_0_quiver_consensus_211652_213187 or gnl_DSMZ_unitig_0_quiver_consensus_2405060_2406517 or gnl_DSMZ_unitig_0_quiver_consensus_502242_503696 or gnl_DSMZ_unitig_0_quiver_consensus_905796_904294. KEGG R04535; MetaNetX MNXR94876.
- H+ + NADH + (2E)-Decenoyl-[acp] -> NAD + Decanoyl-ACP in the cytosol. Decanoyl-[acyl-carrier protein]:malonyl-CoA C-acyltransferase(decarboxylating, oxoacyl- and enoyl-reducing) (EC 2.3.1.86), encoded by gnl_DSMZ_unitig_0_quiver_consensus_1199479_1197977 or gnl_DSMZ_unitig_0_quiver_consensus_1283001_1281634 or gnl_DSMZ_unitig_0_quiver_consensus_1560203_1558659 or gnl_DSMZ_unitig_0_quiver_consensus_1649968_1649234 or gnl_DSMZ_unitig_0_quiver_consensus_211652_213187 or gnl_DSMZ_unitig_0_quiver_consensus_2405060_2406517 or gnl_DSMZ_unitig_0_quiver_consensus_502242_503696 or gnl_DSMZ_unitig_0_quiver_consensus_905796_904294. KEGG R04961; MetaNetX MNXR109252.
- H+ + Decanoyl-ACP + Malonyl-acyl-carrierprotein- -> CO2 + 3-oxododecanoyl-acp + ACP in the cytosol. Decanoyl-[acyl-carrier protein]:malonyl-[acyl-carrier-protein] C-acyltransferase (decarboxylating) (EC 2.3.1.86), encoded by gnl_DSMZ_unitig_0_quiver_consensus_1199479_1197977 or gnl_DSMZ_unitig_0_quiver_consensus_1283001_1281634 or gnl_DSMZ_unitig_0_quiver_consensus_1560203_1558659 or gnl_DSMZ_unitig_0_quiver_consensus_1896569_1897531 or gnl_DSMZ_unitig_0_quiver_consensus_1897956_1899170 or gnl_DSMZ_unitig_0_quiver_consensus_211652_213187 or gnl_DSMZ_unitig_0_quiver_consensus_2405060_2406517 or gnl_DSMZ_unitig_0_quiver_consensus_502242_503696 or gnl_DSMZ_unitig_0_quiver_consensus_905796_904294. KEGG R04963; MetaNetX MNXR109254.
- NADP + D-3-Hydroxydodecanoyl-[acp] <-> H+ + NADPH + 3-oxododecanoyl-acp in the cytosol. (3R)-3-Hydroxydodecanoyl-[acyl-carrier-protein]:NADP+ oxidoreductase (EC 2.3.1.86), encoded by gnl_DSMZ_unitig_0_quiver_consensus_1199479_1197977 or gnl_DSMZ_unitig_0_quiver_consensus_1283001_1281634 or gnl_DSMZ_unitig_0_quiver_consensus_1560203_1558659 or gnl_DSMZ_unitig_0_quiver_consensus_211652_213187 or gnl_DSMZ_unitig_0_quiver_consensus_2405060_2406517 or gnl_DSMZ_unitig_0_quiver_consensus_497391_496633 or gnl_DSMZ_unitig_0_quiver_consensus_502242_503696 or gnl_DSMZ_unitig_0_quiver_consensus_905796_904294. KEGG R04964; MetaNetX MNXR94942.
- HMA <-> H2O + (2E)-Tetradecenoyl-[acp] in the cytosol. (3R)-3-Hydroxypalmitoyl-[acyl-carrier-protein] hydro-lyase (EC 2.3.1.86), encoded by gnl_DSMZ_unitig_0_quiver_consensus_1199479_1197977 or gnl_DSMZ_unitig_0_quiver_consensus_1283001_1281634 or gnl_DSMZ_unitig_0_quiver_consensus_1560203_1558659 or gnl_DSMZ_unitig_0_quiver_consensus_211652_213187 or gnl_DSMZ_unitig_0_quiver_consensus_2405060_2406517 or gnl_DSMZ_unitig_0_quiver_consensus_502242_503696 or gnl_DSMZ_unitig_0_quiver_consensus_905796_904294. KEGG R04568; MetaNetX MNXR94879.
- H+ + NADH + (2E)-Tetradecenoyl-[acp] -> NAD + Myristoyl-ACP in the cytosol. Tetradecanoyl-[acyl-carrier protein]:malonyl-CoA C-acyltransferase(decarboxylating, oxoacyl- and enoyl-reducing) (EC 2.3.1.86), encoded by gnl_DSMZ_unitig_0_quiver_consensus_1199479_1197977 or gnl_DSMZ_unitig_0_quiver_consensus_1283001_1281634 or gnl_DSMZ_unitig_0_quiver_consensus_1560203_1558659 or gnl_DSMZ_unitig_0_quiver_consensus_1649968_1649234 or gnl_DSMZ_unitig_0_quiver_consensus_211652_213187 or gnl_DSMZ_unitig_0_quiver_consensus_2405060_2406517 or gnl_DSMZ_unitig_0_quiver_consensus_502242_503696 or gnl_DSMZ_unitig_0_quiver_consensus_905796_904294. KEGG R04966; MetaNetX MNXR109255.
- H+ + Myristoyl-ACP + Malonyl-acyl-carrierprotein- -> CO2 + 3-oxohexadecanoyl-acp + ACP in the cytosol. Tetradecanoyl-[acyl-carrier protein]:malonyl-[acyl-carrier-protein] C-acyltransferase (decarboxylating) (EC 2.3.1.86), encoded by gnl_DSMZ_unitig_0_quiver_consensus_1199479_1197977 or gnl_DSMZ_unitig_0_quiver_consensus_1283001_1281634 or gnl_DSMZ_unitig_0_quiver_consensus_1560203_1558659 or gnl_DSMZ_unitig_0_quiver_consensus_1896569_1897531 or gnl_DSMZ_unitig_0_quiver_consensus_1897956_1899170 or gnl_DSMZ_unitig_0_quiver_consensus_211652_213187 or gnl_DSMZ_unitig_0_quiver_consensus_2405060_2406517 or gnl_DSMZ_unitig_0_quiver_consensus_502242_503696 or gnl_DSMZ_unitig_0_quiver_consensus_905796_904294. KEGG R04968; MetaNetX MNXR109257.
- NADP + R-3-hydroxypalmitoyl-acyl-carrierprotein- <-> H+ + NADPH + 3-oxohexadecanoyl-acp in the cytosol. (3R)-3-Hydroxypalmitoyl-[acyl-carrier-protein]:NADP+ oxidoreductase (EC 2.3.1.86), encoded by gnl_DSMZ_unitig_0_quiver_consensus_1199479_1197977 or gnl_DSMZ_unitig_0_quiver_consensus_1283001_1281634 or gnl_DSMZ_unitig_0_quiver_consensus_1560203_1558659 or gnl_DSMZ_unitig_0_quiver_consensus_211652_213187 or gnl_DSMZ_unitig_0_quiver_consensus_2405060_2406517 or gnl_DSMZ_unitig_0_quiver_consensus_497391_496633 or gnl_DSMZ_unitig_0_quiver_consensus_502242_503696 or gnl_DSMZ_unitig_0_quiver_consensus_905796_904294. KEGG R04543; MetaNetX MNXR94946.
- NADP + (R)-3-Hydroxybutanoyl-[acyl-carrier protein] <-> H+ + NADPH + Acetoacetyl-ACP in the cytosol. (3R)-3-Hydroxybutanoyl-[acyl-carrier protein]:NADP+ oxidoreductase (EC 2.3.1.86), encoded by gnl_DSMZ_unitig_0_quiver_consensus_1199479_1197977 or gnl_DSMZ_unitig_0_quiver_consensus_1283001_1281634 or gnl_DSMZ_unitig_0_quiver_consensus_1560203_1558659 or gnl_DSMZ_unitig_0_quiver_consensus_211652_213187 or gnl_DSMZ_unitig_0_quiver_consensus_2405060_2406517 or gnl_DSMZ_unitig_0_quiver_consensus_497391_496633 or gnl_DSMZ_unitig_0_quiver_consensus_502242_503696 or gnl_DSMZ_unitig_0_quiver_consensus_905796_904294. KEGG R04533; MetaNetX MNXR94951.
- H+ + NADH + trans-2,3-Dehydroacyl-[acyl-carrier protein] -> NAD + Acyl-[acyl-carrier protein] in the cytosol. acyl-[acyl-carrier-protein]:NAD+ oxidoreductase (EC 1.3.1.9), encoded by gnl_DSMZ_unitig_0_quiver_consensus_1649968_1649234. KEGG R01403; MetaNetX MNXR106970.
- R-3-hydroxypalmitoyl-acyl-carrierprotein- <-> H2O + 2-Hexadecenoyl-[acyl-carrier protein] in the cytosol. (3R)-3-Hydroxypalmitoyl-[acyl-carrier protein] hydro-lyase (EC 4.2.1.59, 4.2.1.58, 4.2.1.60, 4.2.1.61), no gene assigned.
- H+ + NADH + (2E)-Octadecenoyl-[acp] -> NAD + Stearoyl-[acyl-carrier protein] in the cytosol. rxn07579 (EC 1.3.1.9), encoded by gnl_DSMZ_unitig_0_quiver_consensus_1649968_1649234. KEGG R07765; MetaNetX MNXR111353.
- H+ + Malonyl-acyl-carrierprotein- + cis-dec-3-enoyl-[acyl-carrier protein] -> CO2 + ACP + 3-oxo-cis-dodec-5-enoyl-[acyl-carrier protein] in the cytosol. 3-oxoacyl-[acyl-carrier-protein] synthase (n-C12:1) (EC 2.3.1.179, 2.3.1.41), encoded by gnl_DSMZ_unitig_0_quiver_consensus_1897956_1899170.
- H+ + NADPH + 3-oxo-cis-dodec-5-enoyl-[acyl-carrier protein] <-> NADP + (R)-3-hydroxy-cis-dodec-5-enoyl-[acyl-carrier protein] in the cytosol. 3-oxoacyl-[acyl-carrier-protein] reductase (n-C12:1) (EC 1.1.1.100), encoded by gnl_DSMZ_unitig_0_quiver_consensus_497391_496633.
- (R)-3-hydroxy-cis-dodec-5-enoyl-[acyl-carrier protein] -> H2O + trans-3-cis-5-dodecenoyl-[acyl-carrier protein] in the cytosol. 3-hydroxyacyl-[acyl-carrier-protein] dehydratase (n-C12:1) (EC 4.2.1.59, 4.2.1.58, 4.2.1.60, 4.2.1.61), no gene assigned.
- H+ + NADH + trans-3-cis-5-dodecenoyl-[acyl-carrier protein] <-> NAD + cis-dodec-5-enoyl-[acyl-carrier protein] in the cytosol. enoyl-[acyl-carrier-protein] reductase (NADH) (n-C12:1) (EC 1.3.1.9), encoded by gnl_DSMZ_unitig_0_quiver_consensus_1649968_1649234.
- H+ + Malonyl-acyl-carrierprotein- + cis-dodec-5-enoyl-[acyl-carrier protein] -> CO2 + ACP + 3-oxo-cis-myristol-7-eoyl-[acyl-carrier protein] in the cytosol. 3-oxoacyl-[acyl-carrier-protein] synthase (n-C14:1) (EC 2.3.1.179, 2.3.1.41), encoded by gnl_DSMZ_unitig_0_quiver_consensus_1897956_1899170.
- H+ + NADPH + 3-oxo-cis-myristol-7-eoyl-[acyl-carrier protein] <-> NADP + (R)-3-hydroxy-cis-myristol-7-eoyl-[acyl-carrier protein] in the cytosol. 3-oxoacyl-[acyl-carrier-protein] reductase (n-C14:1) (EC 1.1.1.100), encoded by gnl_DSMZ_unitig_0_quiver_consensus_497391_496633.
- (R)-3-hydroxy-cis-myristol-7-eoyl-[acyl-carrier protein] -> H2O + trans-3-cis-7-myristoleoyl-[acyl-carrier protein] in the cytosol. 3-hydroxyacyl-[acyl-carrier-protein] dehydratase (n-C14:1) (EC 4.2.1.59, 4.2.1.58, 4.2.1.60, 4.2.1.61), no gene assigned.
- H+ + NADH + trans-3-cis-7-myristoleoyl-[acyl-carrier protein] <-> NAD + Tetradecenoyl-ACP in the cytosol. enoyl-[acyl-carrier-protein] reductase (NADH) (n-C14:1) (EC 1.3.1.9), encoded by gnl_DSMZ_unitig_0_quiver_consensus_1649968_1649234.
- H+ + Malonyl-acyl-carrierprotein- + Tetradecenoyl-ACP -> CO2 + ACP + 3-oxo-cis-palm-9-eoyl-[acyl-carrier protein] in the cytosol. 3-oxoacyl-[acyl-carrier-protein] synthase (n-C16:1) (EC 2.3.1.179, 2.3.1.41), encoded by gnl_DSMZ_unitig_0_quiver_consensus_1897956_1899170.
- H+ + NADPH + 3-oxo-cis-palm-9-eoyl-[acyl-carrier protein] <-> NADP + (R)-3-hydroxy-cis-palm-9-eoyl-[acyl-carrier protein] in the cytosol. 3-oxoacyl-[acyl-carrier-protein] reductase (n-C16:1) (EC 1.1.1.100), encoded by gnl_DSMZ_unitig_0_quiver_consensus_497391_496633.
- (R)-3-hydroxy-cis-palm-9-eoyl-[acyl-carrier protein] -> H2O + trans-3-cis-9-palmitoleoyl-[acyl-carrier protein] in the cytosol. 3-hydroxyacyl-[acyl-carrier-protein] dehydratase (n-C16:1) (EC 4.2.1.59, 4.2.1.58, 4.2.1.60, 4.2.1.61), no gene assigned.
- H+ + NADH + trans-3-cis-9-palmitoleoyl-[acyl-carrier protein] <-> NAD + Hexadecenoyl-ACP in the cytosol. enoyl-[acyl-carrier-protein] reductase (NADH) (n-C16:1) (EC 1.3.1.9), encoded by gnl_DSMZ_unitig_0_quiver_consensus_1649968_1649234.
- H+ + Malonyl-acyl-carrierprotein- + Hexadecenoyl-ACP -> CO2 + ACP + 3-oxo-cis-vacc-11-enoyl-[acyl-carrier protein] in the cytosol. 3-oxoacyl-[acyl-carrier-protein] synthase (n-C18:1) (EC 2.3.1.179, 2.3.1.41), encoded by gnl_DSMZ_unitig_0_quiver_consensus_1897956_1899170.
- H+ + NADPH + 3-oxo-cis-vacc-11-enoyl-[acyl-carrier protein] <-> NADP + (R)-3-hydroxy-cis-vacc-11-enoyl-[acyl-carrier protein] in the cytosol. 3-oxoacyl-[acyl-carrier-protein] reductase (n-C18:1) (EC 1.1.1.100), encoded by gnl_DSMZ_unitig_0_quiver_consensus_497391_496633.
- (R)-3-hydroxy-cis-vacc-11-enoyl-[acyl-carrier protein] -> H2O + trans-3-cis-11-vacceoyl-[acyl-carrier protein] in the cytosol. 3-hydroxyacyl-[acyl-carrier-protein] dehydratase (n-C18:1) (EC 4.2.1.59, 4.2.1.58, 4.2.1.60, 4.2.1.61), no gene assigned.
- H+ + NADH + trans-3-cis-11-vacceoyl-[acyl-carrier protein] <-> NAD + Octadecenoyl-ACP in the cytosol. enoyl-[acyl-carrier-protein] reductase (NADH) (n-C18:1) (EC 1.3.1.9), encoded by gnl_DSMZ_unitig_0_quiver_consensus_1649968_1649234.
- 12 H+ + 8 NADPH + 4 Malonyl-acyl-carrierprotein- + Iso-C6:0 ACP -> 4 H2O + 4 CO2 + 8 NADP + 4 ACP + Iso-C14:0 ACP in the cytosol. b-ketoacyl synthetase (Iso-C14:0) (EC 2.3.1.179, 2.3.1.41), encoded by gnl_DSMZ_unitig_0_quiver_consensus_1897956_1899170.
- 12 H+ + 8 NADPH + 4 Malonyl-acyl-carrierprotein- + Iso-C7:0 ACP -> 4 H2O + 4 CO2 + 8 NADP + 4 ACP + iso-C15:0 ACP in the cytosol. b-ketoacyl synthetase (Iso-C15:0) (EC 2.3.1.179, 2.3.1.41), encoded by gnl_DSMZ_unitig_0_quiver_consensus_1897956_1899170.
- 15 H+ + 10 NADPH + 5 Malonyl-acyl-carrierprotein- + Fatty Acid (n-C5:0 ACP) -> 5 H2O + 5 CO2 + 10 NADP + 5 ACP + pentadecanoyl-ACP (n-C15:0ACP) in the cytosol. b-ketoacyl synthetase (C15:0) (EC 2.3.1.179, 2.3.1.41), encoded by gnl_DSMZ_unitig_0_quiver_consensus_1897956_1899170.
- 15 H+ + 10 NADPH + 5 Malonyl-acyl-carrierprotein- + Iso-C6:0 ACP -> 5 H2O + 5 CO2 + 10 NADP + 5 ACP + Iso-C16:0 ACP in the cytosol. b-ketoacyl synthetase (Iso-C16:0) (EC 2.3.1.179, 2.3.1.41), encoded by gnl_DSMZ_unitig_0_quiver_consensus_1897956_1899170.
- 18 H+ + 12 NADPH + 6 Malonyl-acyl-carrierprotein- + Fatty Acid (n-C5:0 ACP) -> 6 H2O + 6 CO2 + 12 NADP + 6 ACP + heptadecanoyl-ACP (n-C17:0ACP) in the cytosol. b-ketoacyl synthetase (C17:0) (EC 2.3.1.179, 2.3.1.41), encoded by gnl_DSMZ_unitig_0_quiver_consensus_1897956_1899170.
- H+ + Malonyl-acyl-carrierprotein- -> CO2 + Acetyl-ACP in the cytosol. MALONYL-ACPDECARBOX-RXN (EC 2.3.1.179, 2.3.1.41), encoded by gnl_DSMZ_unitig_0_quiver_consensus_1897956_1899170.
- H+ + Malonyl-acyl-carrierprotein- + Acetyl-ACP -> CO2 + Acetoacetyl-ACP + ACP in the cytosol. Acyl-[acyl-carrier-protein]:malonyl-[acyl-carrier-protein] C-acyltransferase (decarboxylating) (EC 2.3.1.86), encoded by gnl_DSMZ_unitig_0_quiver_consensus_1199479_1197977 or gnl_DSMZ_unitig_0_quiver_consensus_1283001_1281634 or gnl_DSMZ_unitig_0_quiver_consensus_1560203_1558659 or gnl_DSMZ_unitig_0_quiver_consensus_1896569_1897531 or gnl_DSMZ_unitig_0_quiver_consensus_1897956_1899170 or gnl_DSMZ_unitig_0_quiver_consensus_211652_213187 or gnl_DSMZ_unitig_0_quiver_consensus_2405060_2406517 or gnl_DSMZ_unitig_0_quiver_consensus_502242_503696 or gnl_DSMZ_unitig_0_quiver_consensus_905796_904294. KEGG R04355; MetaNetX MNXR100912.

Subsystem: oleate biosynthesis IV (anaerobic)